Nicotinate and nicotinamide metabolism in Shewanella sp. (strain MR-4)
Subsystem of Path2Models BMID000000141015, a genome-scale metabolic model of Shewanella sp. (strain MR-4). It holds 19 reactions and 26 genes.
The model assigns no subsystems; reactions are grouped by the KEGG pathway of their KEGG reaction, so a group may be only a fragment of its pathway. Arrows are two-way because the pipeline did not curate directions.

- H(+) + hydrogen peroxide + Iminoaspartate <=> dioxygen + L-aspartate(1-) in the intracellular. L-aspartate:oxygen oxidoreductase (EC 1.4.3.16), encoded by Shewmr4_2855 or MetaCyc_GI2N_2972_MONOMER.
- H(+) + H(+) + Iminoaspartate + NADPH <=> L-aspartate(1-) + NADP(+) in the intracellular. L-aspartate:NADP+ oxidoreductase (deaminating) (EC 1.4.1.21), encoded by Shewmr4_2855.
- H(+) + H(+) + NADH(2-) + Iminoaspartate <=> L-aspartate(1-) + NAD(+) in the intracellular. L-aspartate:NAD+ oxidoreductase (deaminating) (EC 1.4.1.21), encoded by Shewmr4_2855.
- H(+) + diphosphate(3-) + AMP + NAD(+) <=> NH4(+) + ATP + deamido-NAD(2-) in the intracellular. deamido-NAD+:ammonia ligase (AMP-forming) (EC 6.3.1.5, 6.3.5.1), encoded by Shewmr4_2246 or MetaCyc_GI2N_2349_MONOMER.
- H(+) + nicotinate beta-D-ribonucleotide + ATP <=> diphosphate(3-) + deamido-NAD(2-) in the intracellular. ATP:nicotinamide-nucleotide adenylyltransferase (EC 2.7.7.1, 2.7.7.18), encoded by Shewmr4_0994 or MetaCyc_GI2N_1025_MONOMER.
- H2O + ATP + deamido-NAD(2-) + L-glutamine zwitterion <=> H(+) + diphosphate(3-) + AMP + NAD(+) + L-glutamate in the intracellular. Deamido-NAD+:L-glutamine amido-ligase (AMP-forming) (EC 6.3.1.5, 6.3.5.1), encoded by Shewmr4_2246 or MetaCyc_GI2N_2349_MONOMER.
- H(+) + ATP + beta-nicotinamide D-ribonucleotide <=> diphosphate(3-) + NAD(+) in the intracellular. ATP:nicotinamide-nucleotide adenylyltransferase (EC 2.7.7.1, 2.7.7.18), encoded by Shewmr4_0994.
- H(+) + NADP(+) + ADP <=> ATP + NAD(+) in the intracellular. ATP:NAD+ 2'-phosphotransferase (EC 2.7.1.23), encoded by Shewmr4_2733 or Shewmr4_3081 or Shewmr4_3082 or MetaCyc_GI2N_1487_MONOMER or MetaCyc_GI2N_2849_MONOMER.
- NADPH + NAD(+) <=> NADH(2-) + NADP(+) in the intracellular. NADPH:NAD+ oxidoreductase (EC 1.6.1.1, 1.6.1.2), encoded by Shewmr4_3081 or Shewmr4_3082 or Shewmr4_2733 or MetaCyc_GI2N_3206_MONOMER or MetaCyc_GI2N_3207_MONOMER.
- H2O + NADP(+) <=> NAD(+) + phosphate in the intracellular. NADP+ 2'-phosphohydrolase (EC 3.1.3.-), no gene assigned.
- H2O + NAD(+) <=> 2 H(+) + AMP + beta-nicotinamide D-ribonucleotide in the intracellular. NAD+ phosphohydrolase (EC 3.6.1.22, 3.6.1.9, 6.5.1.2), encoded by MetaCyc_GI2N_2367_MONOMER.
- H2O + beta-nicotinamide D-ribonucleotide <=> beta-nicotinamide D-riboside + phosphate in the intracellular. Nicotinamide ribonucleotide phosphohydrolase (EC 3.1.3.5), encoded by Shewmr4_1120 or Shewmr4_1223 or Shewmr4_2041 or Shewmr4_2264 or MetaCyc_GI2N_2367_MONOMER or MetaCyc_GI2N_3740_MONOMER.
- H(+) + nicotinamide + alpha-D-ribose 1-phosphate(2-) <=> beta-nicotinamide D-riboside + phosphate in the intracellular. N-Ribosylnicotinamide:orthophosphate ribosyltransferase (EC 2.4.2.1), encoded by Shewmr4_1040.
- 2 H(+) + 5-phosphoribosyl diphosphate + quinolinate(2-) <=> diphosphate(3-) + CO(2) + nicotinate beta-D-ribonucleotide in the intracellular. Nicotinate-nucleotide:pyrophosphate phosphoribosyltransferase (carboxylating) (EC 2.4.2.19), encoded by Shewmr4_0424 or MetaCyc_GI2N_447_MONOMER.
- nicotinate beta-D-ribonucleotide + H2O <=> beta-D-ribosylnicotinate + phosphate in the intracellular. Nicotinate D-ribonucleotide phosphohydrolase (EC 3.1.3.5), encoded by Shewmr4_1120 or Shewmr4_1223 or Shewmr4_2041 or Shewmr4_2264.
- H(+) + nicotinate + alpha-D-ribose 1-phosphate(2-) <=> beta-D-ribosylnicotinate + phosphate in the intracellular. Nicotinate D-ribonucleoside:orthophosphate ribosyltransferase (EC 2.4.2.1), encoded by Shewmr4_1040.
- Iminoaspartate + glycerone phosphate <=> 2 H2O + quinolinate(2-) + phosphate in the intracellular. glycerone phosphate:iminosuccinate alkyltransferase (cyclizing) (EC 2.5.1.72), encoded by Shewmr4_2025 or MetaCyc_GI2N_2117_MONOMER.
- dimethylmaleate(2-) <=> 2-methylene-3-methylsuccinate(2-) in the intracellular. Methylitaconate delta2-delta3-isomerase (EC 5.3.3.6), encoded by MetaCyc_GI2N_3766_MONOMER.
- pyruvate + propionate <=> (2R,3S)-2,3-dimethylmalate in the intracellular. 2,3-Dimethylmalate pyruvate-lyase (EC 4.1.3.32), encoded by MetaCyc_GI2N_3763_MONOMER.

Genes: Shewmr4_2855, MetaCyc_GI2N_2972_MONOMER, Shewmr4_2025, MetaCyc_GI2N_2117_MONOMER, Shewmr4_0424, MetaCyc_GI2N_447_MONOMER, Shewmr4_1120, Shewmr4_1223, Shewmr4_2041, Shewmr4_2264, Shewmr4_1040, Shewmr4_0994, MetaCyc_GI2N_1025_MONOMER, Shewmr4_2246, MetaCyc_GI2N_2349_MONOMER, MetaCyc_GI2N_2367_MONOMER, MetaCyc_GI2N_3740_MONOMER, Shewmr4_2733, Shewmr4_3081, Shewmr4_3082, MetaCyc_GI2N_1487_MONOMER, MetaCyc_GI2N_2849_MONOMER, MetaCyc_GI2N_3206_MONOMER, MetaCyc_GI2N_3207_MONOMER, MetaCyc_GI2N_3766_MONOMER, MetaCyc_GI2N_3763_MONOMER